Cardiolipin Biosynthesis CL(8:0/15:0/21:0/a-25:0) (SMP0231777)

Organism: Homo sapiens
Category: Metabolite Pathway / Metabolic

Reactions among these elements
1. Dihydroxyacetone phosphate + NADH => Glycerol 3-phosphate + NAD; catalysed by Glycerol-3-phosphate dehydrogenase [NAD(+)], cytoplasmic (GPD1)
2. Octanoyl-CoA + Glycerol 3-phosphate => Coenzyme A + LysoPA(8:0/0:0); catalysed by Glycerol-3-phosphate acyltransferase (GPAM)
3. LysoPA(8:0/0:0) + Pentadecanoyl-CoA => Coenzyme A + PA(8:0/15:0); catalysed by 1-Acyl-sn-glycerol-3-phosphate acyltransferase epsilon

Proteins
Glycerol-3-phosphate dehydrogenase [NAD(+)], cytoplasmic (GPD1, P21695); 1-Acyl-sn-glycerol-3-phosphate acyltransferase epsilon (AGPAT5, Q9NUQ2); Phosphatidate cytidylyltransferase 2 (CDS2, O95674); CDP-diacylglycerol--glycerol-3-phosphate 3-phosphatidyltransferase, mitochondrial (PGS1, Q32NB8); Phosphatidylglycerophosphatase and protein-tyrosine phosphatase 1 (PTPMT1, Q8WUK0); Cardiolipin synthase (CRLS1, Q9UJA2); Glycerol-3-phosphate acyltransferase

Genes in the diagram
GPAM

Metabolites
Coenzyme A; Cytidine monophosphate; Cytidine triphosphate; Dihydroxyacetone phosphate; Glycerol 3-phosphate; Hydrogen Ion; LysoPA(8:0/0:0); NAD; NADH; Octanoyl-CoA; PA(8:0/15:0); Pentadecanoyl-CoA; PG(16:0/16:0); Phosphate; Pyrophosphate; Water

Description
Cardiolipin (CL) is an important component of the inner mitochondrial membrane where it constitutes about 20% of the total lipid composition. It is essential for the optimal function of numerous enzymes that are involved in mitochondrial energy metabolism (Wikipedia). Cardiolipin biosynthesis occurs mainly in the mitochondria, but there also exists an alternative synthesis route for CDP-diacylglycerol that takes place in the endoplasmic reticulum. This second route may supplement this pathway. All membrane-localized enzymes are coloured dark green in the image. First, dihydroxyacetone phosphate (or glycerone phosphate) from glycolysis is used by the cytosolic enzyme glycerol-3-phosphate dehydrogenase [NAD(+)] to synthesize sn-glycerol 3-phosphate. Second, the mitochondrial outer membrane enzyme glycerol-3-phosphate acyltransferase esterifies an acyl-group to the sn-1 position of sn-glycerol 3-phosphate to form 1-acyl-sn-glycerol 3-phosphate (lysophosphatidic acid or LPA). Third, the enzyme 1-acyl-sn-glycerol-3-phosphate acyltransferase converts LPA into phosphatidic acid (PA or 1,2-diacyl-sn-glycerol 3-phosphate) by esterifying an acyl-group to the sn-2 position of the glycerol backbone. PA is then transferred to the inner mitochondrial membrane to continue cardiolipin synthesis. Fourth, magnesium-dependent phosphatidate cytidylyltransferase catalyzes the conversion of PA into CDP-diacylglycerol. Fifth, CDP-diacylglycerol--glycerol-3-phosphate 3-phosphatidyltransferase synthesizes phosphatidylglycerophosphate (PGP). Sixth, phosphatidylglycerophosphatase and protein-tyrosine phosphatase dephosphorylates PGP to form phosphatidylglycerol (PG). Last, cardiolipin synthase catalyzes the synthesis of cardiolipin by transferring a phosphatidyl group from a second CDP-diacylglycerol to PG. It requires a divalent metal cation cofactor.

References
PMID 16678169, PMID 21173190, PMID 22409430, PMID 16460752, PMID 24549054, PMID 7772607, PMID 14702039, PMID 17974005